One subsystem of Path2Models BMID000000140801, a genome-scale metabolic model of Nitratiruptor sp. (strain SB155-2): 3 reactions and 5 genes.
The model assigns no subsystems; reactions are grouped by the KEGG pathway of their KEGG reaction, so a group may be only a fragment of its pathway. Arrows are two-way because the pipeline did not curate directions.

1. S-adenosylmethioninamine:spermidine 3-aminopropyltransferase, EC 2.5.1.16, 2.5.1.22
   H(+) + 5'-S-methyl-5'-thioadenosine + spermine(4+) <=> spermidine(3+) + S-adenosylmethioninaminium  (intracellular)
   Genes: NIS_0100

2. (R)-Pantoate:beta-alanine ligase (AMP-forming), EC 6.3.2.1
   H(+) + diphosphate(3-) + AMP + (R)-pantothenate <=> beta-alanine zwitterion + ATP + (R)-pantoate  (intracellular)
   Genes: NIS_1533 or MetaCyc_GHA5_1578_MONOMER

3. L-aspartate 1-carboxy-lyase (beta-alanine-forming), EC 4.1.1.11, 4.1.1.15
   H(+) + L-aspartate(1-) <=> CO(2) + beta-alanine zwitterion  (intracellular)
   Genes: NIS_0255 or MetaCyc_GHA5_267_MONOMER

Genes: NIS_0100, NIS_1533, MetaCyc_GHA5_1578_MONOMER, NIS_0255, MetaCyc_GHA5_267_MONOMER

Subsystem: beta-Alanine metabolism